One subsystem of AGORA2 Bacillus cereus F, a genome-scale metabolic model of Bacillus cereus F, version 2.01: 11 reactions and 26 genes.

reaction | equation | compartment | EC | gene rule | PMID
S-Alkyl-L-cysteine S-oxide alkyl-sulfenate-lyase | S-Alkyl-L-cysteine S-oxide <=> 2-aminoacrylic acid + Alkyl sulfenate | cytosol | - | MW1_RS24580 or WP_016718790.1 or MW1_RS21075 or WP_001201908.1 or WP_016718483.1 | -
thiol-containing-reductant:hydroperoxide oxidoreductase | 2 Aryl thiol + Hydroperoxide <=> H2O + alcohol + Oxidized thiol-containing reductant (R-S-S-R) | cytosol | - | WP_000924422.1 or WP_000633721.1 | -
2-mercaptoethanesulfonate,acetoacetate:NADP+ oxidoreductase | Acetoacetate + Coenzyme M + NADP+ <=> CO2 + NADPH + 2-(2-Oxopropylthio)ethanesulfonate | cytosol | - | WP_001288072.1 | -
S-Methyl-3-phospho-1-thio-D-glycerate phosphohydrolase | H2O + S-Methyl-3-phospho-1-thio-D-glycerate <=> H+ + S-Methyl-1-thio-D-glycerate + phosphate | cytosol | - | MW1_RS14555 or WP_016717828.1 | -
Sulfoacetaldehyde acetyltransferase | phosphate + Sulfoacetaldehyde => Acetyl phosphate + H+ + Sulfite | cytosol | 2.3.3.15 | MW1_RS11575 | -
Sulfite reductase (ferredoxin) | 3 Oxidized ferredoxin + 3 H2O + Hydrogen sulfide <=> 3 Reduced ferredoxin + 2 H+ + Sulfite | cytosol | 1.8.7.1 | MW1_RS07460 | -
sulfite reductase (NADPH2) | 3 H2O + Hydrogen sulfide + 3 NADP+ <=> 5 H+ + 3 NADPH + Sulfite | cytosol | 1.8.2.2 | unknown gene and MW1_RS23830 | -
Thiosulfate thiol sulfurtransferase | 2 Reduced glutathione + thiosulfate(2-) <=> Oxidized glutathione + Hydrogen sulfide + Sulfite | cytosol | - | WP_016718540.1 or WP_000439905.1 or WP_016718830.1 or MW1_RS21760 or MW1_RS21925 | -
FMN-dependent monooxygenase taurine | Reduced FMN + O2 + Taurine => Aminoacetaldehyde + FMN + H2O + H+ + Sulfite | cytosol | - | WP_016717767.1 or WP_016716671.1 or MW1_RS14105 | -
AMP,sulfite:thioredoxin-disulfide oxidoreductase(adenosine-5-phosphosulfate-forming) | H2O + Phosphoadenosine phosphosulfate + Reduced thioredoxin => AMP + 2 H+ + phosphate + Sulfite + Oxidized thioredoxin | cytosol | 1.8.4.10 | MW1_RS07445 and MW1_RS07445 | -
Thioredoxin reductase (EC 1.8.1.9) | H+ + NADPH + Oxidized thioredoxin <=> NADP+ + Reduced thioredoxin | cytosol | 1.8.1.9 | MW1_RS24685 or MW1_RS07815 or MW1_RS01785 or MW1_RS25790 | -

Subsystem: Sulfur metabolism